One subsystem of GCA_000156175.1 (dienerlab/2026_strain_course), a genome-scale metabolic model of an organism or community that the file does not name: 7 reactions and 2 genes.

1. L-Cysteine hydrogen-sulfide-lyase (deaminating; pyruvate-forming), EC 4.4.1.1, 4.4.1.28
   H2O + L-Cysteine -> H+ + NH3 + Pyruvate + H2S  (cytosol)
   Genes: GG692710_1_1202 or GG692710_1_184

2. L-Cystine L-Cysteine-lyase (deaminating), EC 4.4.1.1, 4.4.1.28
   H2O + L-Cystine <-> NH3 + Pyruvate + Thiocysteine  (cytosol)
   Genes: GG692710_1_1202 or GG692710_1_184

3. Cystathionine L-homocysteine-lyase (deaminating), EC 4.4.1.13
   H2O + Cystathionine -> NH3 + Pyruvate + Homocysteine  (cytosol)
   Genes: GG692710_1_1202 or GG692710_1_184

4. Selenocystathionine L-homocysteine-lyase (deaminating), EC 4.4.1.13
   H2O + Selenocystathionine -> NH3 + Pyruvate + Selenohomocysteine  (cytosol)
   Genes: GG692710_1_1202 or GG692710_1_184

5. S-Alkyl-L-cysteine alkylthiol-lyase (deaminating), EC 4.4.1.13
   H2O + H+ + S-Alkyl-L-cysteine -> NH3 + Pyruvate + Alkyl thiol  (cytosol)
   Genes: GG692710_1_1202 or GG692710_1_184

6. RS-CH2-CH(NH3+)COO- thiol-lyase (deaminating), EC 4.4.1.13
   H2O + H+ + S-Aryl-L-cysteine -> NH3 + Pyruvate + RSH  (cytosol)
   Genes: GG692710_1_1202 or GG692710_1_184

7. L-cystathionine L-homocysteine-lyase (deaminating; pyruvate-forming), EC 4.4.1.13
   H2O + (2R)-2-azaniumyl-4-{[(2R)-2-azaniumyl-2-carboxylatoethyl]sulfanyl}butanoate -> NH3 + Pyruvate + Homocysteine  (cytosol)
   Genes: GG692710_1_1202 or GG692710_1_184

Genes: GG692710_1_1202, GG692710_1_184

Subsystem: S-(6-hydroxy-4-methylhexan-4-yl)-L-cysteinylglycine degradation